AGORA2 Enterococcus faecium E1293, a genome-scale metabolic model of Enterococcus faecium E1293: subsystems with one or two reactions

1. 4-oxalocrotonate tautomerase, EC 5.3.2.6
   2-Hydroxymuconate ⇌ 4-Oxalocrotonate  (cytosol)
   Genes: OGY_RS12040
2. 4-carboxymuconolactone decarboxylase, EC 4.1.1.44
   2-Carboxy-2,5-dihydro-5-oxofuran-2-acetate + H+ → 5-Oxo-4,5-dihydrofuran-2-acetate + CO2  (cytosol)
   Genes: OGY_RS08360
Subsystem: Benzoate degradation

1. 6-phospho-3-hexuloisomerase, EC 5.3.1.27
   D-arabino-6-Phospho-hex-3-ulose ⇌ D-Fructose 6-phosphate  (cytosol)
   Genes: OGY_RS15690
Subsystem: Methane metabolism

1. acetolactate decarboxylase, EC 4.1.1.5
   (S)-2-Acetolactate + H+ → (R)-Acetoin + CO2  (cytosol)
   Genes: OGY_RS08225
2. acetoin dehydrogenase complex, EC 2.3.1.190
   (R)-Acetoin + CoA + NAD+ ⇌ Acetaldehyde + Acetyl-CoA + H+ + NADH  (cytosol)
Subsystem: Butanoate metabolism

1. Acetyl Coenzyme A Acp Transacylase, EC 2.3.1.38
   acyl carrier protein + Acetyl-CoA ⇌ Acetyl-ACP + CoA  (cytosol)
   Genes: OGY_RS12130 and OGY_RS12150
2. Malonyl Coenzyme A-Acp Transacylase, EC 2.3.1.85
   acyl carrier protein + Malonyl-CoA ⇌ CoA + Malonyl-[acyl-carrier protein]  (cytosol)
   Genes: OGY_RS05305 or OGY_RS12140
Subsystem: Fatty acid oxidation

1. 2 aminoethylphosphonate pyruvate transaminase, EC 2.6.1.37
   (2-Aminoethyl)phosphonate + Pyruvate → L-alanine + Phosphonoacetaldehyde  (cytosol)
   Genes: OGY_RS08785
Subsystem: Phosphonate and phosphinate metabolism

1. L-ascorbate 6-phosphate lactonase, EC 3.1.1.-
   L-ascorbate-6-phosphate + H2O → 3-keto-L-gulonate-6-phosphate + H+  (cytosol)
   Genes: OGY_RS11805
Subsystem: Ascorbate and aldarate metabolism

1. biotin-carboxyl-carrier-protein:carbon-dioxide ligase (ADP-forming)
   Holocarboxylase (biotin covalent bound to Lys residue of apoC) + ATP + Bicarbonate → ADP + Carboxybiotin-carboxyl-carrier protein + H+ + phosphate  (cytosol)
   Genes: OGY_RS12125 and unknown gene and OGY_RS16265 and OGY_RS12115
Subsystem: Biotin metabolism

1. Coproporphyrinogen Oxidase (O2 Required), EC 1.3.3.3
   Coproporphyrinogen III + 2 H+ + O2 → 2 CO2 + 2 H2O + Protoporphyrinogen IX  (cytosol)
   Genes: OGY_RS08965
Subsystem: Heme synthesis

1. Glucose-1-Phosphate Thymidylyltransferase, EC 2.7.7.24
   dTTP + D-Glucose 1-phosphate + H+ → dTDP-glucose(2-) + Diphosphate  (cytosol)
   Genes: OGY_RS12440
2. DTDPglucose 4, 6-Dehydratase, EC 4.2.1.46
   dTDP-glucose(2-) → dTDP-4-dehydro-6-deoxy-alpha-D-glucose(2-) + H2O  (cytosol)
   Genes: OGY_RS12365 or OGY_RS12430
Subsystem: Nucleotide sugar metabolism

1. L-Glutamate 5-Semialdehyde Dehydratase (Spontaneous)
   L-Glutamate 5-semialdehyde → 1-Pyrroline-5-carboxylate + H2O + H+  (cytosol)
2. ornithine carbamoyltransferase, EC 2.1.3.3
   Carbamoyl phosphate + Ornithine ⇌ L-citrulline + H+ + phosphate  (cytosol)
   Genes: 1138893.3.1102_21.peg
Subsystem: Urea cycle

1. B-galactosidase (Lactulose)
   H2O + Lactulose → D-Fructose + D-Galactose  (cytosol)
   Genes: 1138893.3.1203_13.peg or 1138893.3.1204_14.peg
Subsystem: Heparan sulfate degradation

1. Glutamyl-tRNA synthetase, EC 6.1.1.17
   ATP + L-glutamate + tRNA (Glu) → AMP + L-Glutamyl-tRNA(Glu) + Diphosphate  (cytosol)
   Genes: OGY_RS16615
Subsystem: tRNA Charging

1. Carboxylic Acid Dissociation, EC 4.2.1.1
   CO2 + H2O ⇌ H+ + Bicarbonate  (cytosol)
Subsystem: Miscellaneous

1. Cystathionine Gamma-Lyase, EC 4.4.1.1
   H2O + selenomethionine ⇌ 2-Oxobutanoate + Methaneselenol + Ammonium  (cytosol)
   Genes: 1138893.3.507.peg
Subsystem: Selenoamino acid metabolism

1. isochorismatase, EC 3.3.2.1
   H2O + Isochorismate → 2,3-Dihydro-2,3-dihydroxybenzoate + Pyruvate  (cytosol)
   Genes: OGY_RS06100 or OGY_RS09550
Subsystem: Biosynthesis of siderophore group nonribosomal peptides

1. Malonate decarboxylase, EC 4.1.1.89
   Malonate + H+ → Acetate + CO2  (cytosol)
   Genes: OGY_RS05325 and unknown gene and OGY_RS05315 and unknown genes and OGY_RS05310 and OGY_RS05320
2. Peptide-methionine thioredoxin-disulfide S-oxidoreductase
   H2O + Peptide-L-methionine + Oxidized thioredoxin ⇌ Peptide-L-methionine (R)-S-oxide + Reduced thioredoxin  (cytosol)
   Genes: OGY_RS04355
Subsystem: Others

1. phosphonoacetaldehyde hydrolase, EC 3.11.1.1
   H2O + Phosphonoacetaldehyde → Acetaldehyde + phosphate  (cytosol)
   Genes: OGY_RS08780 or OGY_RS08775
Subsystem: Aminophosphonate metabolism

1. Inorganic Diphosphatase, EC 3.6.1.1
   H2O + Diphosphate → H+ + 2 phosphate  (cytosol)
   Genes: OGY_RS11305
Subsystem: Oxidative phosphorylation

1. RE1944, EC 2.3.1.65
   ATP + Lipoate ⇌ lipoyl-AMP(1-) + Diphosphate  (cytosol)
   Genes: OGY_RS12795
Subsystem: Lipoate metabolism

1. Superoxide Dismutase, EC 1.15.1.1
   2 H+ + 2 superoxide → Hydrogen peroxide + O2  (cytosol)
   Genes: OGY_RS12270
2. hydrogen peroxide reductase (thioredoxin), EC 1.11.1.7
   Hydrogen peroxide + Reduced thioredoxin → 2 H2O + Oxidized thioredoxin  (cytosol)
   Genes: OGY_RS07130
Subsystem: ROS detoxification

1. dTDP-4-dehydrorhamnose reductase, reversible, EC 1.1.1.133
   dTDP-4-dehydro-6-deoxy-L-mannose(2-) + H+ + NADPH ⇌ dTDP-L-rhamnose + NADP+  (cytosol)
   Genes: OGY_RS12420
Subsystem: Lipopolysaccharide biosynthesis

1. Thioredoxin reductase (EC 1.8.1.9)
   H+ + NADPH + Oxidized thioredoxin ⇌ NADP+ + Reduced thioredoxin  (cytosol)
   Genes: OGY_RS07705 or OGY_RS13355
Subsystem: Sulfur metabolism

1. ATP:(R)-Glycerate 3-Phosphotransferase Ec:2.7.1.31
   ATP + D-glycerate → 3-Phospho-D-glycerate + ADP + H+  (cytosol)
   Genes: OGY_RS16340 or OGY_RS09320 or OGY_RS06690
Subsystem: Unassigned